A KEGG organism pathway
Organism: Lentilactobacillus buchneri NRRL B-30929 (Prokaryotes > Bacteria > Bacilli > Lentilactobacillus)
Derived from the reference map by orthology, which does not show that the pathway is active here.

Reactions
beta-D-Glucuronoside => D-Glucuronate. H2O + beta-D-Glucuronoside <=> D-Glucuronate + Alcohol (R01478, EC 3.2.1.31). Catalysed by beta-glucuronidase: Lbuc_0207, Lbuc_1849.
L-Ribulose 5-phosphate <=> D-Xylulose 5-phosphate (R05850, EC 5.1.3.4). Catalysed by L-ribulose-5-phosphate 4-epimerase: Lbuc_0437.

The pathway described above: Ascorbate and aldarate metabolism - Lentilactobacillus buchneri NRRL B-30929
KEGG pathway lbh00053
Class: Metabolism > Carbohydrate metabolism
